One subsystem of bin8.mdl (vicru93/Community-scale-metabolic-modelling-in-AD), a genome-scale metabolic model of an organism or community that the file does not name: 7 reactions and 2 genes.
The model file names no subsystems; reactions are grouped by the subsystem or pathway that their identifiers have in BiGG, VMH, KEGG or MetaCyc, so a group may be only a fragment of its pathway.

1. 1-Deoxy-D-xylulose kinase, EC 2.7.1.-
   ATP + 1-Deoxy-D-xylulose → ADP + H+ + 1-deoxy-D-xylulose5-phosphate  (cytosol)
   Genes: bin8_SPAdes_re-assembly_contigs.fa_assembly.RAST.CDS.460_mRNA and bin8_SPAdes_re-assembly_contigs.fa_assembly.RAST.CDS.460
   Rhea 27991; MetaNetX MNXR97832

2. O-Succinylbenzoyl-CoA 1,4-dihydroxy-2-naphthoate-lyase, EC 4.1.3.36
   Succinylbenzoyl-CoA → CoA + 1-4-Dihydroxy-2-naphthoate  (cytosol)
   Rhea 15528; KEGG R04150; MetaNetX MNXR102012, MNXR142018

3. 2-octaprenyl-6-methoxyphenol hydroxylase (anaerobic)
   2-Octaprenyl-6-methoxyphenol + 3 H2O + 2 ATP + NAD → 2-Octaprenyl-6-methoxy-1,4-benzoquinol + NADH + 2 ADP + 2 Phosphate + 3 H+  (cytosol)
   MetaNetX MNXR138672

4. protoporphyrinogen oxidase (anaerobic), EC 1.3.3.4
   ProtoporphyrinogenIX + 3 Fumarate → Protoporphyrin + 3 Succinate  (cytosol)
   MetaNetX MNXR103130

5. S-adenosylmethione:2-demethylmenaquinone methyltransferase
   S-Adenosyl-L-methionine + 2-Demethylmenaquinone 8 → S-Adenosyl-homocysteine + H+ + Menaquinone 8  (cytosol)
   MetaNetX MNXR95823

6. 2-Octaprenyl-3-methyl-6-methoxy-1,4-benzoquinol hydroxylase (anaerobic)
   2-Octaprenyl3-methyl-6-methoxy- 1,4-benzoquinol + 3 H2O + 2 ATP + NAD → NADH + 2 ADP + 2 Phosphate + 3 H+ + 2-Octaprenyl-3-methyl-5-hydroxy-6-methoxy-1,4-benzoquinol  (cytosol)
   MetaNetX MNXR138670

7. 2-Octaprenylphenol hydroxylase (anaerobic)
   2-Octaprenylphenol + 3 H2O + 2 ATP + NAD → 2-Octaprenyl-6-hydroxyphenol + NADH + 2 ADP + 2 Phosphate + 3 H+  (cytosol)
   MetaNetX MNXR102204

Subsystem: Cofactor and Prosthetic Group Biosynthesis